One subsystem of combine_halo_meta100_iML1515_gap_fill_with_core_biomass_without_missing_genes (Halo-GEM), a genome-scale metabolic model of an organism that the file does not name: 10 reactions and 12 genes.

1. Sulfate adenyltransferase, EC 2.7.7.4
   ATP + GTP + sulfate + H2O => adenosine 5'-phosphosulfate + GDP + diphosphate + phosphate  (cytosol)
   Genes: g0468 and g0469
   MetaNetX MNXR104241

2. Adenylyl-sulfate kinase, EC 2.7.1.25
   adenosine 5'-phosphosulfate + ATP => ADP + 3'-Phosphoadenylyl sulfate + H+  (cytosol)
   Genes: g0550
   Rhea 24152, 24153; KEGG R00509; MetaNetX MNXR95159

3. Phosphoadenylyl-sulfate reductase (thioredoxin), EC 1.8.4.8
   3'-Phosphoadenylyl sulfate + Red-Thioredoxin => adenosine 3',5'-bisphosphate + Ox-Thioredoxin + 2 H+ + sulfite  (cytosol)
   KEGG R02021; MetaNetX MNXR102376

4. 3',5'-bisphosphate nucleotidase, EC 3.1.3.7, 3.1.3.97
   adenosine 3',5'-bisphosphate + H2O => AMP + phosphate  (cytosol)
   Genes: g0549
   Rhea 10040, 10041; KEGG R00188; MetaNetX MNXR96321

5. Serine O-acetyltransferase, EC 2.3.1.30
   acetyl-CoA + L-serine <=> O-acetyl-L-serine + CoA  (cytosol)
   Genes: g2615
   Rhea 24560, 24561; KEGG R00586; MetaNetX MNXR104275

6. Cysteine synthase, EC 2.5.1.47, 2.5.1.65
   O-acetyl-L-serine + hydrogen sulfide => acetate + L-cysteine + H+  (cytosol)
   Genes: g0274
   Rhea 14829, 14830; KEGG R00897; MetaNetX MNXR97007

7. Cysteine transaminase, EC 2.6.1.1, 2.6.1.3
   2-oxoglutarate + L-cysteine => Mercaptopyruvate + L-glutamate  (cytosol)
   Genes: g3648
   Rhea 17441, 17442; KEGG R00895, R00896; MetaNetX MNXR96990

8. 3-mercaptopyruvate sulfurtransferase, EC 2.8.1.2
   Mercaptopyruvate + hydrogen cyanide => thiocyanate + H+ + pyruvate  (cytosol)
   Genes: g0439
   Rhea 21740, 21741; KEGG R03106; MetaNetX MNXR101422

9. Alanyl aminopeptidase (cys-gly), EC 3.4.11.1, 3.4.11.2, 3.4.11.23, 3.4.13.-, 3.4.13.18
   L-cysteinylglycine + H2O => L-cysteine + glycine  (cytosol)
   Genes: g2531 or g1240 or g0422
   Rhea 28783, 28784; KEGG R00899; MetaNetX MNXR95828

10. L-cysteine sulfinic acid desulfurase, EC 4.1.1.12, 4.4.1.1
   3-sulfino-L-alanine + 2 H+ => L-alanine + Sulfur dioxide  (cytosol)
   Genes: g3319
   KEGG R00863; MetaNetX MNXR97008

Genes: g3648, g0468, g0469, g2615, g0274, g0549, g0439, g2531, g1240, g0422, g3319, g0550

Subsystem: Cysteine Metabolism